Phenylalanine, tyrosine and tryptophan biosynthesis in Alistipes ihumii AP11
Subsystem of . (ModelSEED/MicrobiomeNotebooks), a genome-scale metabolic model of Alistipes ihumii AP11. It holds 16 reactions and 10 genes.
The model file names no subsystems; reactions are grouped by the subsystem or pathway that their identifiers have in BiGG, VMH, KEGG or MetaCyc, so a group may be only a fragment of its pathway.

reaction | equation | compartment | EC | gene rule | PMID
rxn01739_c0: ATP:shikimate 3-phosphotransferase | ATP + Shikimate => ADP + H+ + 3-phosphoshikimate | cytosol | 2.7.1.71 | BCGFLB_08540 | -
rxn02476_c0: Phosphoenolpyruvate:3-phosphoshikimate 5-O-(1-carboxyvinyl)-transferase | Phosphoenolpyruvate + 3-phosphoshikimate <=> Phosphate + 5-O--1-Carboxyvinyl-3-phosphoshikimate | cytosol | 2.5.1.19 | BCGFLB_10965 | -
rxn01255_c0: 5-O-(1-Carboxyvinyl)-3-phosphoshikimate phosphate-lyase (chorismate-forming) | 5-O--1-Carboxyvinyl-3-phosphoshikimate => Phosphate + Chorismate | cytosol | 4.2.3.5 | BCGFLB_10960 | -
rxn01256_c0: Chorismate pyruvatemutase | Chorismate => Prephenate | cytosol | 5.4.99.5 | BCGFLB_00020 or BCGFLB_00035 | -
rxn01268_c0: Prephenate:NAD+ oxidoreductase(decarboxylating) | NAD + Prephenate => NADH + CO2 + p-hydroxyphenylpyruvate | cytosol | 1.3.1.12 | BCGFLB_00030 or BCGFLB_00030 or BCGFLB_10965 | -
rxn01269_c0: Prephenate:NADP+ oxidoreductase(decarboxylating) | NADP + Prephenate => NADPH + CO2 + p-hydroxyphenylpyruvate | cytosol | 1.3.1.13 | BCGFLB_00030 or BCGFLB_00030 | -
rxn01000_c0: prephenate hydro-lyase (decarboxylating; phenylpyruvate-forming) | H+ + Prephenate => H2O + CO2 + Phenylpyruvate | cytosol | 4.2.1.51, 4.2.1.91 | BCGFLB_00020 or BCGFLB_00035 | -
rxn01270_c0: L-arogenate:2-oxoglutarate aminotransferase | Oxaloacetate + Pretyrosine <=> L-Aspartate + Prephenate | cytosol | 2.6.1.57, 2.6.1.78 | BCGFLB_00025 | -
rxn00726_c0: chorismate pyruvate-lyase (amino-accepting; anthranilate-forming) | NH3 + Chorismate => Anthranilate + H2O + Pyruvate + H+ | cytosol | 4.1.3.27 | - | -
rxn00791_c0: N-(5-Phospho-D-ribosyl)anthranilate:pyrophosphate phosphoribosyl-transferase | Anthranilate + PRPP => PPi + H+ + N-5-phosphoribosyl-anthranilate | cytosol | 2.4.2.18 | - | -
rxn02508_c0: N-(5-Phospho-beta-D-ribosyl)anthranilate ketol-isomerase | N-5-phosphoribosyl-anthranilate => 1-(2-carboxyphenylamino)-1-deoxyribulose 5-phosphate | cytosol | 5.3.1.24 | - | -
rxn02507_c0: 1-(2-Carboxyphenylamino)-1-deoxy-D-ribulose-5-phosphate carboxy-lyase(cyclizing) | H+ + 1-(2-carboxyphenylamino)-1-deoxyribulose 5-phosphate => Indoleglycerol phosphate + H2O + CO2 | cytosol | 4.1.1.48 | - | -
rxn01740_c0: Shikimate:NADP+ 3-oxidoreductase | NADP + Shikimate <=> NADPH + H+ + 3-Dehydroshikimate | cytosol | 1.1.1.25, 1.1.1.282 | BCGFLB_00860 or BCGFLB_00860 | -
rxn01332_c0: Phosphoenolpyruvate:D-erythrose-4-phosphate C-(1-carboxyvinyl)transferase (phosphate hydrolysing, 2-carboxy-2-oxoethyl-forming) | H2O + Phosphoenolpyruvate + D-Erythrose4-phosphate => Phosphate + DAHP | cytosol | 2.5.1.54, 4.1.2.15 | BCGFLB_00035 | -
rxn02212_c0: 2-Dehydro-3-deoxy-D-arabino-heptonate 7-phosphate phosphate-lyase (cyclyzing) | DAHP => Phosphate + 5-Dehydroquinate | cytosol | 4.2.3.4 | BCGFLB_09200 | -
rxn02213_c0: 3-Dehydroquinate hydro-lyase | 5-Dehydroquinate => H2O + 3-Dehydroshikimate | cytosol | 4.2.1.10 | BCGFLB_01560 | -

Genes: BCGFLB_08540, BCGFLB_00030, BCGFLB_10965, BCGFLB_09200, BCGFLB_00020, BCGFLB_00035, BCGFLB_00860, BCGFLB_10960, BCGFLB_00025, BCGFLB_01560